Miscellaneous in Escherichia coli KTE219
Subsystem of AGORA2 Escherichia coli KTE219, a genome-scale metabolic model of Escherichia coli KTE219, version 2.01. It holds 16 reactions and 28 genes.

- ADP + beta-L-Aldose 1-phosphate <-> ADP-aldose + phosphate in the cytosol. ADP:alpha-D-aldose-1-phosphate adenylyltransferase, encoded by WP_001090361.1.
- Amide + H2O <-> R total + Ammonium in the cytosol. Amide hydrolase, encoded by A17C_RS04180 or WP_001298411.1.
- 2,3-bisphosphonato-D-glycerate(5-) + ATP + H+ <-> ADP + Cyclic 2,3-bisphospho-D-glycerate + phosphate in the cytosol. cyclic 2,3-diphosphoglycerate synthase, encoded by WP_001219237.1 or A17C_RS11155.
- L-arginine + Glyceraldehyde 3-phosphate <-> H+ + L-N2-(2-Carboxyethyl)arginine + phosphate in the cytosol. D-Glyceraldehyde 3-phosphate phosphatase, encoded by A17C_RS08605 or WP_000357259.1.
- CO2 + H2O <-> H+ + Bicarbonate in the cytosol. Carboxylic Acid Dissociation (EC 4.2.1.1), encoded by A17C_RS00825 or WP_000651599.1.
- Peptidylproline-(Omega=0) <-> Peptidylproline-(Omega=180) in the cytosol. Peptidylproline Cis-Trans-Isomerase (EC 5.2.1.8), encoded by WP_000861334.1.
- N-Substituted-Aminoacyl-tRNA + H2O -> N-Substituted-Amino-Acid + tRNA in the cytosol. Aminoacyl-tRNA Aminoacylhydrolase (EC 3.1.1.29), encoded by A17C_RS05180.
- Peptide-2-[3-Carboxy-3-(Methylammonio)Propyl]-L-Histidine + S-Adenosyl-L-homocysteine + H+ <-> Peptide-2-(3-Carboxy-3-Aminopropyl)-L-Histidine + S-Adenosyl-L-methionine in the cytosol. S-Adenosyl-L-Methionine:2- (3-Carboxy-3-Aminopropyl)-L-Histidine Methyltransferase (EC 2.1.1.98), encoded by WP_000068706.1.
- 2-Hydroxymethylnaphthalene + NAD+ <-> 2-Naphthaldehyde + H+ + NADH in the cytosol. alcohol:NAD+ oxidoreductase, encoded by WP_001538461.1 or WP_001058819.1 or WP_000135343.1 or WP_001350789.1 or A17C_RS22650 or A17C_RS17100 or A17C_RS06345 or A17C_RS18315 or A17C_RS21155 or A17C_RS02215.
- 1-Hydroxymethylnaphthalene + NAD+ <-> 1-Naphthaldehyde + H+ + NADH in the cytosol. alcohol:NAD+ oxidoreductase, encoded by WP_001350789.1 or A17C_RS22650 or A17C_RS17100 or A17C_RS18315 or A17C_RS02215 or A17C_RS21155 or A17C_RS06345 or WP_001538461.1 or WP_001058819.1 or WP_000135343.1.
- H2O + Phosphate monoester <-> H+ + alcohol + phosphate in the cytosol. Orthophosphoric-monoester phosphohydrolase (alkaline optimum), encoded by WP_000114251.1.
- NAD+ + Peptide diphthamide <-> H+ + Nicotinamide + Peptide N-(ADP-D-ribosyl)diphthamide in the cytosol. NAD+:peptide-diphthamide N-(ADP-D-ribosyl)transferase, encoded by A17C_RS01555 or WP_000477811.1.
- Primary alcohol + NAD+ <-> Aldehyde + H+ + NADH in the cytosol. primary_alcohol:NAD+ oxidoreductase, encoded by WP_001538461.1 or WP_001058819.1 or WP_000135343.1 or WP_001350789.1 or A17C_RS17100 or A17C_RS22650 or A17C_RS21155 or A17C_RS18315 or A17C_RS02215 or A17C_RS06345.
- [Acetyl-CoA carboxylase] phosphate + H2O <-> [Acetyl-CoA carboxylase] + H+ + phosphate in the cytosol. [Acetyl-CoA carboxylase] phosphate phosphohydrolase, encoded by WP_000482901.1.
- Hydrogen peroxide + methanol -> formaldehyde + 2 H2O in the cytosol. Peroxidase (Multiple Substrates) (EC 1.11.1.21, 1.11.1.6, 1.11.1.7), encoded by (A17C_RS04250 or A17C_RS16105) or A17C_RS04250.
- Secondary alcohol + NAD+ <-> H+ + Ketone + NADH in the cytosol. Secondary_alcohol:NAD+ oxidoreductase, encoded by WP_001350789.1 or A17C_RS22650 or A17C_RS17100 or A17C_RS06345 or A17C_RS21155 or A17C_RS02215 or A17C_RS18315 or WP_001538461.1 or WP_001058819.1 or WP_000135343.1.